EMBL GEMs Edwardsiella anguillarum ET080813: Lipopolysaccharide Biosynthesis / Recycling
Organism: Edwardsiella anguillarum ET080813
58 reactions and 48 genes.
The model file names no subsystems; reactions are grouped by the subsystem or pathway that their identifiers have in BiGG, VMH, KEGG or MetaCyc, so a group may be only a fragment of its pathway.

1. Enterobacterial common antigen transferase (flippase, cytoplasm to periplasm)
   Undecaprenyl-diphospho N-acetylglucosamine-N-acetylmannosaminuronate-N-acetamido-4,6-dideoxy-D-galactose [cytosol] -> Undecaprenyl-diphospho N-acetylglucosamine-N-acetylmannosaminuronate-N-acetamido-4,6-dideoxy-D-galactose [periplasm]
   Genes: wzxE [WP_034164533_1]

2. Enterobacterial common antigen polymerase (periplasm)
   2 Undecaprenyl-diphospho N-acetylglucosamine-N-acetylmannosaminuronate-N-acetamido-4,6-dideoxy-D-galactose -> (enterobacterial common antigen)x2 undecaprenyl-diphosphate + H+ + Undecaprenyl diphosphate  (periplasm)
   Genes: wzzE [WP_034164525_1] and wzyE [WP_034164535_1]

3. Enterobacterial common antigen polymerase (periplasm)
   (enterobacterial common antigen)x2 undecaprenyl-diphosphate + Undecaprenyl-diphospho N-acetylglucosamine-N-acetylmannosaminuronate-N-acetamido-4,6-dideoxy-D-galactose -> (enterobacterial common antigen)x3 undecaprenyl-diphosphate + H+ + Undecaprenyl diphosphate  (periplasm)
   Genes: wzzE [WP_034164525_1] and wzyE [WP_034164535_1]

4. Enterobacterial common antigen polymerase (periplasm)
   (enterobacterial common antigen)x3 undecaprenyl-diphosphate + Undecaprenyl-diphospho N-acetylglucosamine-N-acetylmannosaminuronate-N-acetamido-4,6-dideoxy-D-galactose -> (enterobacterial common antigen)x4 undecaprenyl-diphosphate + H+ + Undecaprenyl diphosphate  (periplasm)
   Genes: wzzE [WP_034164525_1] and wzyE [WP_034164535_1]

5. Enterobacterial common antigen (x4) O-antigen ligase (periplasm)
   Core oligosaccharide lipid A + (enterobacterial common antigen)x4 undecaprenyl-diphosphate -> (enterobacterial common antigen)x4 core oligosaccharide lipid A + H+ + Undecaprenyl diphosphate  (periplasm)

6. Enterobacterial common antigen (x4) core oligosaccharide lipid A transport via ABC system (periplasm to extracellular)
   ATP [cytosol] + H2O [cytosol] + (enterobacterial common antigen)x4 core oligosaccharide lipid A [periplasm] -> ADP [cytosol] + H+ [cytosol] + Phosphate [cytosol] + (enterobacterial common antigen)x4 core oligosaccharide lipid A [extracellular space]
   Genes: lptB [WP_012847370_1] and lptG [WP_012849908_1] and lptC [WP_034162796_1] and lptA [WP_034162797_1] and lptF [WP_034164774_1]

7. KDO(2)-lipid IV A transport via ABC system (periplasm to extracellular)
   ATP [cytosol] + H2O [cytosol] + KDO(2)-lipid IV(A) [periplasm] -> ADP [cytosol] + H+ [cytosol] + Phosphate [cytosol] + KDO(2)-lipid IV(A) [extracellular space]
   Genes: lptB [WP_012847370_1] and lptG [WP_012849908_1] and lptC [WP_034162796_1] and lptA [WP_034162797_1] and lptF [WP_034164774_1]

8. 3-deoxy -D-manno-octulosonic -acid 8-phosphate synthase, EC 2.5.1.55
   D-Arabinose 5-phosphate + H2O + Phosphoenolpyruvate -> 3-Deoxy-D-manno-octulosonate 8-phosphate + Phosphate  (cytosol)
   Genes: kdsA [WP_034165797_1]

9. 3-deoxy-manno-octulosonate-8-phosphatase, EC 3.1.3.45
   H2O + 3-Deoxy-D-manno-octulosonate 8-phosphate -> 3-Deoxy-D-manno-2-octulosonate + Phosphate  (cytosol)
   Genes: kdsC [WP_034162795_1]

10. 3-deoxy-manno-octulosonate cytidylyltransferase, EC 2.7.7.38
   CTP + 3-Deoxy-D-manno-2-octulosonate -> CMP-3-deoxy-D-manno-octulosonate + Diphosphate  (cytosol)
   Genes: kdsB [WP_034162459_1]

11. 3-deoxy-D-manno-octulosonic acid transferase, EC 2.4.99.12
   CMP-3-deoxy-D-manno-octulosonate + 2,3,2'3'-Tetrakis(beta-hydroxymyristoyl)-D-glucosaminyl-1,6-beta-D-glucosamine 1,4'-bisphosphate -> CMP + H+ + KDO-lipid IV(A)  (cytosol)
   Genes: waaA [WP_034164499_1]

12. 3-deoxy-D-manno-octulosonic acid transferase, EC 2.4.99.13
   CMP-3-deoxy-D-manno-octulosonate + KDO-lipid IV(A) -> CMP + H+ + KDO(2)-lipid IV(A)  (cytosol)
   Genes: waaA [WP_034164499_1]

13. Endotoxin Synthesis (lauroyl transferase), EC 2.3.1.241
   Dodecanoyl-ACP (n-C12:0ACP) + KDO(2)-lipid IV(A) -> Acyl carrier protein + KDO(2)-lipid IV(A) with laurate  (cytosol)
   Genes: ETEE_RS10115 [WP_034162823_1]

14. UDP-N-acetylglucosamine acyltransferase, EC 2.3.1.129
   (R)-3-Hydroxytetradecanoyl-[acyl-carrier protein] + UDP-N-acetyl-D-glucosamine <-> Acyl carrier protein + UDP-3-O-(3-hydroxytetradecanoyl)-N-acetylglucosamine  (cytosol)
   Genes: lpxA [WP_034163225_1] or (acpP [WP_005293837_1] and lpxA [WP_034163225_1])

15. UDP-3-O-acetylglucosamine deacetylase, EC 3.5.1.108
   H2O + UDP-3-O-(3-hydroxytetradecanoyl)-N-acetylglucosamine -> Acetate + UDP-3-O-(3-hydroxytetradecanoyl)-D-glucosamine  (cytosol)
   Genes: lpxC [WP_012847514_1]

16. UDP-3-O-(3-hydroxymyristoyl)glucosamine acyltransferase, EC 2.3.1.191
   (R)-3-Hydroxytetradecanoyl-[acyl-carrier protein] + UDP-3-O-(3-hydroxytetradecanoyl)-D-glucosamine -> Acyl carrier protein + H+ + UDP-2,3-bis(3-hydroxytetradecanoyl)glucosamine  (cytosol)
   Genes: lpxD [WP_034163224_1]

17. Lipid A disaccaride synthase, EC 2.4.1.182
   2,3-Bis(3-hydroxytetradecanoyl)-beta-D-glucosaminyl 1-phosphate + UDP-2,3-bis(3-hydroxytetradecanoyl)glucosamine -> H+ + Lipid A Disaccharide + UDP  (cytosol)
   Genes: lpxB [WP_034163226_1]

18. Tetraacyldisaccharide 4'kinase, EC 2.7.1.130
   ATP + Lipid A Disaccharide -> ADP + H+ + 2,3,2'3'-Tetrakis(beta-hydroxymyristoyl)-D-glucosaminyl-1,6-beta-D-glucosamine 1,4'-bisphosphate  (cytosol)
   Genes: lpxK [WP_034162461_1]

19. UDP-sugar hydrolase, EC 3.6.1.54
   H2O + UDP-2,3-bis(3-hydroxytetradecanoyl)glucosamine -> 2 H+ + 2,3-Bis(3-hydroxytetradecanoyl)-beta-D-glucosaminyl 1-phosphate + UMP  (cytosol)
   Genes: ushA [WP_034163620_1] or lpxH [WP_034164118_1]

20. Endotoxin Synthesis (myristoyl transferase), EC 2.3.1.243
   KDO(2)-lipid IV(A) with laurate + Myristoyl-ACP (n-C14:0ACP) -> Acyl carrier protein + KDO(2)-lipid (A)  (cytosol)
   Genes: lpxM [WP_034165191_1]

21. Heptosyltransferase I (LPS core synthesis), EC 2.4
   ADP-L-glycero-D-manno-heptose + KDO(2)-lipid (A) -> ADP + H+ + Heptosyl-kdo2-lipidA  (cytosol)
   Genes: rfaC [WP_034164508_1]

22. Heptosyltransferase II (LPS core synthesis), EC 2
   ADP-L-glycero-D-manno-heptose + Heptosyl-kdo2-lipidA -> ADP + H+ + Heptosyl-heptosyl-kdo2-lipidA  (cytosol)
   Genes: rfaF [WP_034164509_1]

23. LPS heptose kinase I (LPS core synthesis)
   ATP + Heptosyl-heptosyl-kdo2-lipidA -> ADP + H+ + Phospho-heptosyl-heptosyl-kdo2-lipidA  (cytosol)

24. Heptosyltransferase III (LPS core synthesis)
   ADP-L-glycero-D-manno-heptose + Phospho-heptosyl-heptosyl-kdo2-lipidA -> ADP + H+ + Heptosyl-phospho-heptosyl-heptosyl-kdo2-lipidA  (cytosol)
   Genes: rfaQ [WP_034164502_1]

25. LPS heptose kinase II (LPS core synthesis)
   ATP + Heptosyl-phospho-heptosyl-heptosyl-kdo2-lipidA -> ADP + H+ + Phospho-heptosyl-phospho-heptosyl-heptosyl-kdo2-lipidA  (cytosol)

26. 3-deoxy-D-manno-octulosonic acid transferase III (LPS core biosynthesis)
   CMP-3-deoxy-D-manno-octulosonate + Phospho-heptosyl-phospho-heptosyl-heptosyl-kdo2-lipidA -> CMP + H+ + Kdo-phospho-heptosyl-phospho-heptosyl-heptosyl-kdo2-lipidA  (cytosol)

27. Rhamnosyltransferase I (LPS core biosynthesis)
   DTDP-L-rhamnose + Kdo-phospho-heptosyl-phospho-heptosyl-heptosyl-kdo2-lipidA -> DTDP + H+ + Inner core oligosaccharide lipid A (E coli)  (cytosol)

28. Glucosyltransferase I (LPS core synthesis)
   Inner core oligosaccharide lipid A (E coli) + UDPglucose -> Glucosyl-inner core oligosaccharide lipid A + H+ + UDP  (cytosol)
   Genes: ETEE_RS08200 [WP_034164501_1]

29. Galactosyltransferase I (LPS core synthesis)
   Glucosyl-inner core oligosaccharide lipid A + UDPglucose -> Galactosyl-glucosyl-inner core oligosaccharide lipid A + H+ + UDP  (cytosol)
   Genes: ETEE_RS08195 [WP_034164500_1]

30. Glucosyltransferase II (LPS core synthesis)
   Galactosyl-glucosyl-inner core oligosaccharide lipid A + UDPglucose -> Glucosyl-galactosyl-glucosyl-inner core oligosaccharide lipid A + H+ + UDP  (cytosol)

31. Glucosyltransferase III (LPS core synthesis)
   Glucosyl-galactosyl-glucosyl-inner core oligosaccharide lipid A + UDPglucose -> Glucosyl-glucosyl-galactosyl-glucosyl-inner core oligosaccharide lipid A + H+ + UDP  (cytosol)
   Genes: ETEE_RS05475 [WP_034164759_1]

32. Heptosyltransferase IV (LPS core synthesis), EC 2.4.1.56
   ADP-L-glycero-D-manno-heptose + Glucosyl-glucosyl-galactosyl-glucosyl-inner core oligosaccharide lipid A -> ADP + Core oligosaccharide lipid A + H+  (cytosol)

33. Core oligosaccharide lipid A transport via ABC system (periplasm)
   ATP [cytosol] + Core oligosaccharide lipid A [cytosol] + H2O [cytosol] -> ADP [cytosol] + H+ [cytosol] + Phosphate [cytosol] + Core oligosaccharide lipid A [periplasm]
   Genes: msbA [WP_034162462_1]

34. Core oligosaccharide lipid A transport via ABC system (periplasm to extracellular)
   ATP [cytosol] + H2O [cytosol] + Core oligosaccharide lipid A [periplasm] -> ADP [cytosol] + H+ [cytosol] + Phosphate [cytosol] + Core oligosaccharide lipid A [extracellular space]
   Genes: lptB [WP_012847370_1] and lptG [WP_012849908_1] and lptC [WP_034162796_1] and lptA [WP_034162797_1] and lptF [WP_034164774_1]

35. Core oligosaccharide lipid A:hexadecanoate transferase (n-C16:0) (extracellular membrane)
   Core oligosaccharide lipid A + H+ + Hexadecanoate (n-C16:0) -> H2O + Hepta-acylated core oligosaccharide lipid A (E. coli)  (extracellular space)
   Genes: WP_071844135.1

36. 4-amino-4-deoxy-L-arabinotransferase (LPS lipid A modification, periplasmic face of membrane))
   Core oligosaccharide lipid A + Undecaprenyl phosphate-4-amino-4-deoxy-L-arabinose -> 4-Amino-4-deoxy-L-arabinose modified core oligosaccharide lipid A + Undecaprenyl phosphate  (periplasm)
   Genes: arnT [WP_034164348_1]

37. Arabinose modified core oligosaccharide lipid A transport via ABC system (periplasm to extracellular)
   ATP [cytosol] + H2O [cytosol] + 4-Amino-4-deoxy-L-arabinose modified core oligosaccharide lipid A [periplasm] -> ADP [cytosol] + H+ [cytosol] + Phosphate [cytosol] + 4-Amino-4-deoxy-L-arabinose modified core oligosaccharide lipid A [extracellular space]
   Genes: lptB [WP_012847370_1] and lptG [WP_012849908_1] and lptC [WP_034162796_1] and lptA [WP_034162797_1] and lptF [WP_034164774_1]

38. Undecaprenyl phosphate transport (cytoplasm to periplasm)
   Undecaprenyl phosphate [periplasm] -> Undecaprenyl phosphate [cytosol]

39. Undecaprenyl phosphate-L-Ara4FN transferase
   Undecaprenyl phosphate + Uridine 5''-diphospho-{beta}-4-deoxy-4-formamido-L-arabinose -> Undecaprenyl phosphate-4-amino-4-formyl-L-arabinose + UDP  (cytosol)
   Genes: arnC [WP_034164351_1] or ETEE_RS18020 [WP_034165677_1]

40. Undecaprenyl phosphate-L-Ara4FN formylase
   H2O + Undecaprenyl phosphate-4-amino-4-formyl-L-arabinose -> Formate + Undecaprenyl phosphate-4-amino-4-deoxy-L-arabinose  (cytosol)
   Genes: arnD [WP_034164349_1]

41. Transport (cytoplasm to periplasm)
   Undecaprenyl phosphate-4-amino-4-deoxy-L-arabinose [cytosol] -> Undecaprenyl phosphate-4-amino-4-deoxy-L-arabinose [periplasm]
   Genes: arnF [WP_034164346_1] and arnE [WP_034164347_1]

42. Lipid A transport via ABC system (periplasm)
   ATP [cytosol] + H2O [cytosol] + KDO(2)-lipid (A) [cytosol] -> ADP [cytosol] + H+ [cytosol] + Phosphate [cytosol] + KDO(2)-lipid (A) [periplasm]
   Genes: msbA [WP_034162462_1] or WP_034163501.1

43. Lipid A transport via ABC system (periplasm to extracellular)
   ATP [cytosol] + H2O [cytosol] + KDO(2)-lipid (A) [periplasm] -> ADP [cytosol] + H+ [cytosol] + Phosphate [cytosol] + KDO(2)-lipid (A) [extracellular space]
   Genes: lptB [WP_012847370_1] and lptG [WP_012849908_1] and lptC [WP_034162796_1] and lptA [WP_034162797_1] and lptF [WP_034164774_1]

44. Lipid A:hexadecanoate transferase (n-C16:0) (extracellular membrane)
   H+ + Hexadecanoate (n-C16:0) + KDO(2)-lipid (A) -> H2O + Hepta-acylated KDO(2)-lipid (A)  (extracellular space)
   Genes: WP_071844135.1

45. Phosphoethanolamine transferase (c-C16:1)
   KDO(2)-lipid (A) + Phosphatidylethanolamine (dioctadec-11-enoyl, n-C18:1) -> 1,2-Diacyl-sn-glycerol (dioctadec-11-enoyl, n-C18:1) + Phosphoethanolamine KDO(2)-lipid (A)  (periplasm)
   Genes: ETEE_RS14385 [WP_034164413_1]

46. Phosphoethanolamine lipid A transport via ABC system (periplasm to extracellular)
   ATP [cytosol] + H2O [cytosol] + Phosphoethanolamine KDO(2)-lipid (A) [periplasm] -> ADP [cytosol] + H+ [cytosol] + Phosphate [cytosol] + Phosphoethanolamine KDO(2)-lipid (A) [extracellular space]
   Genes: lptB [WP_012847370_1] and lptG [WP_012849908_1] and lptC [WP_034162796_1] and lptA [WP_034162797_1] and lptF [WP_034164774_1]

47. Endotoxin Synthesis (palmitoleoyl ACP)
   Cis-hexadec-9-enoyl-[acyl-carrier protein] (n-C16:1) + KDO(2)-lipid IV(A) -> Acyl carrier protein + KDO(2)-lipid IV(A) with palmitoleoyl  (cytosol)
   Genes: lpxL [WP_034164680_1]

48. Endotoxin Synthesis (myristoyl transferase)
   KDO(2)-lipid IV(A) with palmitoleoyl + Myristoyl-ACP (n-C14:0ACP) -> Acyl carrier protein + Cold adapted KDO(2)-lipid (A)  (cytosol)
   Genes: lpxM [WP_034165191_1]

49. Lipid (cold) A transport via ABC system (periplasm)
   ATP [cytosol] + H2O [cytosol] + Cold adapted KDO(2)-lipid (A) [cytosol] -> ADP [cytosol] + H+ [cytosol] + Phosphate [cytosol] + Cold adapted KDO(2)-lipid (A) [periplasm]
   Genes: msbA [WP_034162462_1]

50. Cold lipid A transport via ABC system (periplasm to extracellular)
   ATP [cytosol] + H2O [cytosol] + Cold adapted KDO(2)-lipid (A) [periplasm] -> ADP [cytosol] + H+ [cytosol] + Phosphate [cytosol] + Cold adapted KDO(2)-lipid (A) [extracellular space]
   Genes: lptB [WP_012847370_1] and lptG [WP_012849908_1] and lptC [WP_034162796_1] and lptA [WP_034162797_1] and lptF [WP_034164774_1]

51. Sedoheptulose 7-phosphate isomerase, EC 5.3.1.28
   Sedoheptulose 7-phosphate -> D-Glycero-D-manno-heptose 7-phosphate  (cytosol)
   Genes: diaA [WP_012847405_1] or lpcA [WP_034163251_1] or ETEE_RS13000 [WP_034163729_1]

52. D-glycero-D-manno-heptose 7-phosphate kinase
   ATP + D-Glycero-D-manno-heptose 7-phosphate -> ADP + D-Glycero-D-manno-heptose 1,7-bisphosphate + H+  (cytosol)
   Genes: zupT [WP_034162817_1] or hldE [WP_034162821_1]

53. D-glycero-D-manno-heptose 1,7-bisphosphate phosphatase
   D-Glycero-D-manno-heptose 1,7-bisphosphate + H2O -> D-Glycero-D-manno-heptose 1-phosphate + Phosphate  (cytosol)
   Genes: gmhB [WP_034162749_1]

54. D-glycero-D-manno-hepose 1-phosphate adenyltransferase, EC 2.7.7.70
   ATP + D-Glycero-D-manno-heptose 1-phosphate + H+ -> ADP-D-glycero-D-manno-heptose + Diphosphate  (cytosol)
   Genes: zupT [WP_034162817_1] or hldE [WP_034162821_1]

55. ADP-D-glycero-D-manno-heptose epimerase, EC 5.1.3.20
   ADP-D-glycero-D-manno-heptose -> ADP-L-glycero-D-manno-heptose  (cytosol)
   Genes: rfaD [WP_034164510_1]

56. UDP-glucuronate C-4'' decarboxylase, EC 1.1.1.305
   Nicotinamide adenine dinucleotide + UDP-D-glucuronate -> CO2 + Nicotinamide adenine dinucleotide - reduced + UDP-4-keto-pyranose  (cytosol)
   Genes: arnA [WP_034164350_1]

57. UDP-4''-ketopentose:UDP-4-amino-4-deoxy-L-arabinose aminotransferase, EC 2.6.1.87
   L-Glutamate + UDP-4-keto-pyranose <-> 2-Oxoglutarate + Uridine 5''-diphospho-{beta}-4-deoxy-4-amino-L-arabinose  (cytosol)
   Genes: arnB [WP_034164352_1]

58. UDP-L-Ara4N formyltransferase, EC 2.1.2.13
   10-Formyltetrahydrofolate + Uridine 5''-diphospho-{beta}-4-deoxy-4-amino-L-arabinose -> H+ + 5,6,7,8-Tetrahydrofolate + Uridine 5''-diphospho-{beta}-4-deoxy-4-formamido-L-arabinose  (cytosol)
   Genes: arnA [WP_034164350_1]